Organism: Homo sapiens
Category: Metabolic

## Description
A triglyceride (TG, triacylglycerol, TAG, or triacylglyceride) is an ester derived from glycerol and three fatty acids. Triglycerides are the main constituents of body fat in humans and other animals, as well as vegetable fat. They are also present in the blood to enable the bidirectional transference of adipose fat and blood glucose from the liver, and are a major component of human skin oils. (Wikipedia) De novo biosynthesis of triglycerides is also known as the phosphatidic acid pathway, and it is mainly associated with the liver and adipose tissue. All membrane-localized enzymes are coloured dark green in the image. First, dihydroxyacetone phosphate (or glycerone phosphate) from glycolysis is used by the cytosolic enzyme glycerol-3-phosphate dehydrogenase [NAD(+)] to synthesize sn-glycerol 3-phosphate. Second, the mitochondrial outer membrane enzyme glycerol-3-phosphate acyltransferase esterifies an acyl-group to the sn-1 position of sn-glycerol 3-phosphate to form 1-acyl-sn-glycerol 3-phosphate (lysophosphatidic acid or LPA). The next three steps are localized to the endoplasmic reticulum membrane. The enzyme 1-acyl-sn-glycerol-3-phosphate acyltransferase converts LPA into phosphatidic acid (1,2-diacyl-sn-glycerol 3-phosphate) by esterifying an acyl-group to the sn-2 position of the glycerol backbone. Next, magnesium-dependent phosphatidate phosphatase catalyzes the conversion of phosphatidic acid into diacylglycerol. Last, the enzyme diacylglycerol O-acyltransferase synthesizes triacylglycerol from diacylglycerol and a fatty acyl-CoA.

## Proteins
Glycerol-3-phosphate acyltransferase 1, mitochondrial (GPAM, Q9HCL2); Glycerol-3-phosphate dehydrogenase [NAD(+)], cytoplasmic (GPD1, P21695); 1-acyl-sn-glycerol-3-phosphate acyltransferase alpha (AGPAT1, Q99943); Diacylglycerol O-acyltransferase 1 (DGAT1, O75907); Phosphatidate phosphatase LPIN1 (LPIN1, Q14693)

## Metabolites
Coenzyme A; DG(22:1(13Z)/20:1(11Z)/0:0); Dihydroxyacetone phosphate; Erucoyl-CoA; Glycerol 3-phosphate; Gondoyl-CoA; Hydrogen Ion; LPA(22:1(13Z)/0:0); NAD; NADH; PA(22:1(13Z)/20:1(11Z)); Phosphate; Stearidonoyl-CoA; TG(22:1(13Z)/20:1(11Z)/18:4(6Z,9Z,12Z,15Z)); Water

## Reactions
1. NADH + Dihydroxyacetone phosphate + Hydrogen Ion => NAD + Glycerol 3-phosphate; enzyme: Glycerol-3-phosphate dehydrogenase [NAD(+)], cytoplasmic (GPD1)
2. Glycerol 3-phosphate + Erucoyl-CoA => Coenzyme A + LPA(22:1(13Z)/0:0); enzyme: Glycerol-3-phosphate acyltransferase 1, mitochondrial (GPAM)
3. LPA(22:1(13Z)/0:0) + Gondoyl-CoA => Coenzyme A + PA(22:1(13Z)/20:1(11Z)); enzyme: 1-acyl-sn-glycerol-3-phosphate acyltransferase alpha (AGPAT1)
4. Water + PA(22:1(13Z)/20:1(11Z)) => DG(22:1(13Z)/20:1(11Z)/0:0) + Phosphate; enzyme: Phosphatidate phosphatase LPIN1 (LPIN1)
5. DG(22:1(13Z)/20:1(11Z)/0:0) + Stearidonoyl-CoA => Coenzyme A + TG(22:1(13Z)/20:1(11Z)/18:4(6Z,9Z,12Z,15Z)); enzyme: Diacylglycerol O-acyltransferase 1 (DGAT1)

## Linked pathways
Glycolysis via Dihydroxyacetone phosphate

## References
PMID 18238778, PMID 21873652, PMID 16214399, PMID 8944226, PMID 24549054, PMID 7772607, PMID 14702039, PMID 17974005

Pathway: De Novo Triacylglycerol Biosynthesis TG(22:1(13Z)/20:1(11Z)/18:4(6Z,9Z,12Z,15Z)) (SMP0023562, PW024437)